Cardiolipin Biosynthesis CL(a-13:0/i-13:0/i-14:0/a-15:0)[rac] (SMP0379613, PW387128)

Organism: Homo sapiens
Category: Metabolite Pathway / Metabolic

Summary
Cardiolipin (CL) is an important component of the inner mitochondrial membrane where it constitutes about 20% of the total lipid composition. It is essential for the optimal function of numerous enzymes that are involved in mitochondrial energy metabolism (Wikipedia). Cardiolipin biosynthesis occurs mainly in the mitochondria, but there also exists an alternative synthesis route for CDP-diacylglycerol that takes place in the endoplasmic reticulum. This second route may supplement this pathway. All membrane-localized enzymes are coloured dark green in the image. First, dihydroxyacetone phosphate (or glycerone phosphate) from glycolysis is used by the cytosolic enzyme glycerol-3-phosphate dehydrogenase [NAD(+)] to synthesize sn-glycerol 3-phosphate. Second, the mitochondrial outer membrane enzyme glycerol-3-phosphate acyltransferase esterifies an acyl-group to the sn-1 position of sn-glycerol 3-phosphate to form 1-acyl-sn-glycerol 3-phosphate (lysophosphatidic acid or LPA). Third, the enzyme 1-acyl-sn-glycerol-3-phosphate acyltransferase converts LPA into phosphatidic acid (PA or 1,2-diacyl-sn-glycerol 3-phosphate) by esterifying an acyl-group to the sn-2 position of the glycerol backbone. PA is then transferred to the inner mitochondrial membrane to continue cardiolipin synthesis. Fourth, magnesium-dependent phosphatidate cytidylyltransferase catalyzes the conversion of PA into CDP-diacylglycerol. Fifth, CDP-diacylglycerol--glycerol-3-phosphate 3-phosphatidyltransferase synthesizes phosphatidylglycerophosphate (PGP). Sixth, phosphatidylglycerophosphatase and protein-tyrosine phosphatase dephosphorylates PGP to form phosphatidylglycerol (PG). Last, cardiolipin synthase catalyzes the synthesis of cardiolipin by transferring a phosphatidyl group from a second CDP-diacylglycerol to PG. It requires a divalent metal cation cofactor.

Reactions among these elements
1. Dihydroxyacetone phosphate + NADH => Glycerol 3-phosphate + NAD; catalysed by Glycerol-3-phosphate dehydrogenase [NAD(+)], cytoplasmic (GPD1)
2. Anteisotridecanoyl-CoA + Glycerol 3-phosphate => Coenzyme A + LysoPA(a-13:0/0:0); catalysed by Glycerol-3-phosphate acyltransferase (GPAM)
3. LysoPA(a-13:0/0:0) + Isotridecanoyl-CoA => PA(a-13:0/i-13:0) + Coenzyme A; catalysed by 1-Acyl-sn-glycerol-3-phosphate acyltransferase epsilon (AGPAT5)
4. Cytidine triphosphate + PA(a-13:0/i-13:0) => Pyrophosphate + CDP-DG(a-13:0/i-13:0); catalysed by Phosphatidate cytidylyltransferase 2 (CDS2)
5. CDP-DG(a-13:0/i-13:0) + Glycerol 3-phosphate => PGP(a-13:0/i-13:0) + Cytidine monophosphate; catalysed by CDP-diacylglycerol--glycerol-3-phosphate 3-phosphatidyltransferase, mitochondrial (PGS1)

Proteins
Glycerol-3-phosphate dehydrogenase [NAD(+)], cytoplasmic (GPD1, P21695); 1-Acyl-sn-glycerol-3-phosphate acyltransferase epsilon (AGPAT5, Q9NUQ2); Phosphatidate cytidylyltransferase 2 (CDS2, O95674); CDP-diacylglycerol--glycerol-3-phosphate 3-phosphatidyltransferase, mitochondrial (PGS1, Q32NB8); Phosphatidylglycerophosphatase and protein-tyrosine phosphatase 1 (PTPMT1, Q8WUK0); Cardiolipin synthase (CRLS1, Q9UJA2); Glycerol-3-phosphate acyltransferase

Genes in the diagram
GPAM

Metabolites
Anteisotridecanoyl-CoA; CDP-DG(a-13:0/i-13:0); CDP-DG(i-14:0/a-15:0); Coenzyme A; Cytidine monophosphate; Cytidine triphosphate; Dihydroxyacetone phosphate; Glycerol 3-phosphate; Hydrogen Ion; Isotridecanoyl-CoA; LysoPA(a-13:0/0:0); NAD; NADH; PA(a-13:0/i-13:0); PG(16:0/16:0); PGP(a-13:0/i-13:0); Phosphate; Pyrophosphate; Water

References
PMID 16678169, PMID 21173190, PMID 22409430, PMID 16460752, PMID 24549054, PMID 7772607, PMID 14702039, PMID 17974005